One subsystem of AGORA2 Streptococcus agalactiae MRI Z1 199, a genome-scale metabolic model of Streptococcus agalactiae MRI Z1 199, version 2.01: 12 reactions and 6 genes.

- H+ + 2 Pyruvate => (S)-2-Acetolactate + CO2 in the cytosol. acetolactate synthase (EC 2.2.1.6), encoded by alsS.
- H+ + Pyruvate + Thiamine diphosphate => CO2 + Hydroxy ethyl Thiamin diphosphate in the cytosol. pyruvatethiamin diphosphate acetaldehydetransferase (EC 2.2.1.6), encoded by SAG0112_RS110830 or alsS.
- 3-hydroxy-2-methylpropanoate + NAD+ => 2-methyl-3-oxopropanoate + H+ + NADH in the cytosol. 3 hydroxyisobutyrate dehydrogenase (EC 1.1.1.31), encoded by SAG0112_RS119460.
- 2-Oxoglutarate + L-isoleucine <=> 3-methyl-2-oxopentanoate + L-glutamate in the cytosol. Isoleucine Transaminase (EC 2.6.1.42), encoded by 1154836.3.709_18.peg.
- 3-methyl-2-oxopentanoate + CoA + NAD+ => 2-methylbutanoyl-CoA(4-) + CO2 + NADH in the cytosol. 2-oxoisovalerate dehydrogenase (acylating; 3-methyl-2-oxopentanoate) (EC 1.2.1.25), no gene assigned.
- 2-Oxoglutarate + L-leucine <=> 4-methyl-2-oxopentanoate + L-glutamate in the cytosol. Leucine Transaminase (EC 2.6.1.42, 2.6.1.6, 2.6.1.67), encoded by 1154836.3.709_18.peg.
- 4-methyl-2-oxopentanoate + CoA + NAD+ <=> CO2 + Isovaleryl-CoA + NADH in the cytosol. 2-oxoisovalerate dehydrogenase (acylating; 4-methyl-2-oxopentaoate) (EC 1.2.1.25), no gene assigned.
- 2-Oxoglutarate + L-valine <=> 3-methyl-2-oxobutanoate + L-glutamate in the cytosol. Valine Transaminase (EC 2.6.1.42, 2.6.1.6), encoded by 1154836.3.709_18.peg.
- (S)-2-Aceto-2-hydroxybutanoate + H+ + NADPH <=> (R)-2,3-Dihydroxy-3-methylpentanoate + NADP+ in the cytosol. ketol-acid reductoisomerase (2-Acetolactate) (EC 1.1.1.86), no gene assigned.
- (R)-2,3-Dihydroxy-3-methylpentanoate => 3-methyl-2-oxopentanoate + H2O in the cytosol. Dihydroxy-acid dehydratase (2,3-dihydroxy-3-methylpentanoate) (EC 4.2.1.9), no gene assigned.
- 2-methylacetoacetyl-CoA(4-) + CoA => Acetyl-CoA + Propanoyl-CoA in the cytosol. 2-Methylacetyl-CoA thiolase (EC 2.3.1.16), encoded by SAG0112_RS114635.
- L-erythro-3-Methylmalyl-CoA <=> H2O + H+ + Mesaconyl-CoA in the cytosol. (2R,3S)-2-methylmalyl-CoA hydro-lyase (2-methylfumaryl-CoA-forming), encoded by WP_000667365.1.

Subsystem: Valine, leucine, and isoleucine metabolism